Cationic antimicrobial peptide (CAMP) resistance - Yersinia pestis D106004
KEGG pathway ypd01503
Organism: Yersinia pestis D106004 (Prokaryotes > Bacteria > Enterobacteria > Yersinia)
Derived from the reference map by orthology, which does not show that the pathway is active here.
Class: Human Diseases > Drug resistance: antimicrobial

Interactions and regulation (reference wiring, genes placed by orthology):
- C18G peptide activates phoQ.
- phoQ activates phoP.
- phoP induces expression of YPD4_1547 [pagP], YPD4_1430 [arnB], YPD4_1431 [arnC], YPD4_1432 [arnA], YPD4_1433 [arnD], YPD4_1434 [arnT], YPD4_1435 [arnE] and YPD4_1436 [arnF].
- YPD4_3494 [prtC] inhibits LL-37.
- basS activates basR.
- basR induces expression of YPD4_1430 [arnB], YPD4_1431 [arnC], YPD4_1432 [arnA], YPD4_1433 [arnD], YPD4_1434 [arnT], YPD4_1435 [arnE], YPD4_1436 [arnF] and YPD4_1473 [eptA].
- sapA binds sapB.
- sapD binds sapB.
- sapF binds sapC.
- YPD4_0933 [cutF] activates YPD4_0067 [cpxA].
- YPD4_0067 [cpxA] activates cpxR.
- cpxR induces expression of YPD4_0889 [amiABC]/YPD4_0321 [amiABC], YPD4_1453 [ldtA_B_C_E], YPD4_2965 [degP], YPD4_0015 [dsbA] and ppiA.
- acrA/YPD4_3064 [acrA] binds YPD4_3063 [acrB]/YPD4_2747 [acrB]/YPD4_0693 [acrB].
- The complex of acrA/YPD4_3064 [acrA] + YPD4_3063 [acrB]/YPD4_2747 [acrB]/YPD4_0693 [acrB] binds YPD4_0574 [tolC].
- lpxA activates KDO2-lipid A.

Genes:
- phoQ (YPD4_2100): sensor protein kinase [K07637; EC 2.7.13.3]
- phoP (YPD4_2099): response regulator protein [K07660]
- YPD4_3531: hypothetical protein [K12975; EC 2.7.8.42]
- YPD4_1547: hypothetical protein [K12973; EC 2.3.1.251]
- YPD4_1430: hypothetical protein [K07806; EC 2.6.1.87]
- YPD4_1431: glycosyl transferase [K10012; EC 2.4.2.53]
- YPD4_1432: hypothetical protein [K10011; EC 2.1.2.13, 1.1.1.305]
- YPD4_1433: hypothetical protein [K13014; EC 3.5.1.-]
- YPD4_1434: dolichyl-phosphate-mannose-protein mannosyltransferase-family protein [K07264; EC 2.4.2.43]
- YPD4_1435: hypothetical protein [K12962]
- YPD4_1436: hypothetical protein [K12963]
- basS (YPD4_3243): two-component system sensor protein [K07643; EC 2.7.13.3]
- basR (YPD4_3244): two-component system response regulator [K07771]
- YPD4_1473: hypothetical protein [K03760; EC 2.7.8.43]
- sapA (YPD4_1490): peptide transport periplasmic protein precursor [K19226]
- sapB (YPD4_1489): peptide transport system permease protein [K19227]
- sapC (YPD4_1488): peptide transport system permease protein [K19228]
- sapD (YPD4_1487): peptide transport system ATP-binding protein [K19229]
- sapF (YPD4_1486): peptide transport system ATP-binding protein [K19230]
- YPD4_3494: metalloprotease [K01406; EC 3.4.24.40]
- YPD4_0933: copper homeostasis lipoprotein [K06079]
- YPD4_0067: two component sensor kinase [K07640; EC 2.7.13.3]
- cpxR (YPD4_0068): two component system response regulatory protein [K07662]
- YPD4_0889: N-acetylmuramoyl-L-alanine amidase AmiC precursor [K01448; EC 3.5.1.28]
- YPD4_0321: putative N-acetylmuramoyl-L-alanine amidase-family protein [K01448; EC 3.5.1.28]
- YPD4_1453: hypothetical protein [K19236]
- YPD4_2965: global stress requirement protein GsrA [K04771; EC 3.4.21.107]
- YPD4_0015: secreted thiol:disulfide interchange protein DsbA [K03673; EC 1.8.4.15]
- ppiA (YPD4_0148): peptidyl-prolyl cis-trans isomerase A [K03767; EC 5.2.1.8]
- YPD4_3064: multidrug efflux protein [K03585]
- acrA (YPD4_2745): acriflavine resistance protein A [K03585]
- YPD4_3063: multidrug efflux protein [K18138]
- YPD4_2747: multidrug efflux protein, RND family [K18138]
- YPD4_0693: putative integral membrane efflux protein [K18138]
- YPD4_0574: ABC-transporter outer membrane component [K12340]
- lpxA (YPD4_0923): UDP-N-acetylglucosamine acyltransferase [K00677; EC 2.3.1.129]
